Cardiolipin Biosynthesis CL(13:0/13:0/16:0/i-19:0) (PW308772)

Organism: Mus musculus
Category: Metabolic
Propagated by homology from PW226813

Reactions among these elements:
1. Dihydroxyacetone phosphate + NADH => Glycerol 3-phosphate + NAD; catalysed by Glycerol-3-phosphate dehydrogenase [NAD(+)], cytoplasmic (Gpd1)

Proteins:
Glycerol-3-phosphate dehydrogenase [NAD(+)], cytoplasmic (Gpd1, P13707); Glycerol-3-phosphate dehydrogenase [NAD(+)], cytoplasmic (Gpd1, Q5DTS5); 1-Acyl-sn-glycerol-3-phosphate acyltransferase epsilon (Agpat5, Q9D1E8); 1-acyl-sn-glycerol-3-phosphate acyltransferase epsilon (Agpat5, Q8CGN6); Phosphatidate cytidylyltransferase 2 (Cds2, Q99L43); Phosphatidate cytidylyltransferase 2 (Cds2, Q6NSU1); CDP-diacylglycerol--glycerol-3-phosphate 3-phosphatidyltransferase, mitochondrial (Pgs1, Q8BHF7); CDP-diacylglycerol--glycerol-3-phosphate 3-phosphatidyltransferase, mitochondrial (Pgs1, Q8R4R7); Phosphatidylglycerophosphatase and protein-tyrosine phosphatase 1 (Ptpmt1, Q66GT5); Phosphatidylglycerophosphatase and protein-tyrosine phosphatase 1 (Ptpmt1, Q9D622); Glycerol-3-phosphate acyltransferase; Cardiolipin synthase

Genes in the diagram:
Gpam, Crls1

Metabolites:
CDP-DG(16:0/i-19:0); Coenzyme A; Cytidine monophosphate; Cytidine triphosphate; Dihydroxyacetone phosphate; Glycerol 3-phosphate; Hydrogen Ion; NAD; NADH; PG(16:0/16:0); Phosphate; Pyrophosphate; Tridecanoyl-CoA; Water

Summary:
Cardiolipin (CL) is an important component of the inner mitochondrial membrane where it constitutes about 20% of the total lipid composition. It is essential for the optimal function of numerous enzymes that are involved in mitochondrial energy metabolism (Wikipedia). Cardiolipin biosynthesis occurs mainly in the mitochondria, but there also exists an alternative synthesis route for CDP-diacylglycerol that takes place in the endoplasmic reticulum. This second route may supplement this pathway. All membrane-localized enzymes are coloured dark green in the image. First, dihydroxyacetone phosphate (or glycerone phosphate) from glycolysis is used by the cytosolic enzyme glycerol-3-phosphate dehydrogenase [NAD(+)] to synthesize sn-glycerol 3-phosphate. Second, the mitochondrial outer membrane enzyme glycerol-3-phosphate acyltransferase esterifies an acyl-group to the sn-1 position of sn-glycerol 3-phosphate to form 1-acyl-sn-glycerol 3-phosphate (lysophosphatidic acid or LPA). Third, the enzyme 1-acyl-sn-glycerol-3-phosphate acyltransferase converts LPA into phosphatidic acid (PA or 1,2-diacyl-sn-glycerol 3-phosphate) by esterifying an acyl-group to the sn-2 position of the glycerol backbone. PA is then transferred to the inner mitochondrial membrane to continue cardiolipin synthesis. Fourth, magnesium-dependent phosphatidate cytidylyltransferase catalyzes the conversion of PA into CDP-diacylglycerol. Fifth, CDP-diacylglycerol--glycerol-3-phosphate 3-phosphatidyltransferase synthesizes phosphatidylglycerophosphate (PGP). Sixth, phosphatidylglycerophosphatase and protein-tyrosine phosphatase dephosphorylates PGP to form phosphatidylglycerol (PG). Last, cardiolipin synthase catalyzes the synthesis of cardiolipin by transferring a phosphatidyl group from a second CDP-diacylglycerol to PG. It requires a divalent metal cation cofactor.